One subsystem of AGORA2 Bacteroides sp 1 1 14, a genome-scale metabolic model of Bacteroides sp 1 1 14, version 2.01: 5 reactions and 9 genes.

1. Myo-inositol-1-phosphate isomerase, EC 5.5.1.4
   1D-myo-inositol 1-phosphate(2-) ⇌ D-Glucose 6-phosphate  (cytosol)
   Genes: 469585.3.peg.3352

2. Myo-Inositol 1-Phosphatase, EC 3.1.3.25
   H2O + 1D-myo-inositol 1-phosphate(2-) → myo-inositol + phosphate  (cytosol)
   Genes: 469585.3.peg.2739

3. inositol 2 dehydrogenase, EC 1.1.1.18
   myo-inositol + NAD+ → 2-Inosose + H+ + NADH  (cytosol)
   Genes: (469585.3.peg.302 and 469585.3.peg.303 and 469585.3.peg.304 and 469585.3.peg.305) or 469585.3.peg.3516 or (469585.3.peg.675 and 469585.3.peg.676)

4. Myo-Inositol 3-Phosphatase, EC 3.1.3.25
   H2O + 1D-myo-inositol 3-phosphate(2-) → myo-inositol + phosphate  (cytosol)
   Genes: 469585.3.peg.2739

5. Myo-Inositol 4-Phosphatase, EC 3.1.3.25
   H2O + 1D-myo-inositol 4-phosphate(2-) → myo-inositol + phosphate  (cytosol)
   Genes: 469585.3.peg.2739

Genes: 469585.3.peg.302, 469585.3.peg.303, 469585.3.peg.304, 469585.3.peg.305, 469585.3.peg.3516, 469585.3.peg.675, 469585.3.peg.676, 469585.3.peg.3352, 469585.3.peg.2739

Subsystem: Inositol phosphate metabolism